ModelinRefCondition_hgbam_c (bgoli/cbmpy-dev): Anaplerotic Reactions
Organism: an organism or community that the file does not name
3 reactions.
The model file names no subsystems; reactions are grouped by the subsystem or pathway that their identifiers have in BiGG, VMH, KEGG or MetaCyc, so a group may be only a fragment of its pathway.

- CO2 + H2O + Phosphoenolpyruvate => H+ + Phosphate + Oxaloacetate in the cytosol. phosphoenolpyruvate carboxylase (EC 4.1.1.31), no gene assigned.
- H2O + Diphosphate => H+ + 2 Phosphate in the cytosol. inorganic diphosphatase (EC 3.6.1.1), no gene assigned.
- NADP+ + L-Malate => CO2 + NADPH + Pyruvate in the cytosol. malic enzyme (NAD) (EC 1.1.1.38, 1.1.1.39), no gene assigned.